Fructose and mannose metabolism in Coraliomargarita akajimensis (strain DSM 45221 / IAM 15411 / JCM 23193 / KCTC 12865)
Subsystem of Path2Models BMID000000141557, a genome-scale metabolic model of Coraliomargarita akajimensis (strain DSM 45221 / IAM 15411 / JCM 23193 / KCTC 12865). It holds 14 reactions and 19 genes.
The model assigns no subsystems; reactions are grouped by the KEGG pathway of their KEGG reaction, so a group may be only a fragment of its pathway. Arrows are two-way because the pipeline did not curate directions.

1. D-fructose-1,6-bisphosphate D-glyceraldehyde-3-phosphate-lyase (glycerone-phosphate-forming), EC 4.1.2.13
   D-fructofuranose 1,6-bisphosphate(4-) <-> D-glyceraldehyde 3-phosphate + glycerone phosphate  (intracellular)
   Genes: Caka_2961 or MetaCyc_GI4D_3017_MONOMER

2. D-glyceraldehyde-3-phosphate aldose-ketose-isomerase, EC 5.3.1.1
   glycerone phosphate <-> D-glyceraldehyde 3-phosphate  (intracellular)
   Genes: Caka_2993 or MetaCyc_GI4D_3049_MONOMER

3. D-Fructose 1-phosphate D-glyceraldehyde-3-phosphate-lyase, EC 4.1.2.13
   D-glyceraldehyde + glycerone phosphate <-> D-fructofuranose 1-phosphate(2-)  (intracellular)
   Genes: Caka_2961 or MetaCyc_GI4D_3017_MONOMER

4. ATP:D-fructose-1-phosphate 6-phosphotransferase, EC 2.7.1.56
   H(+) + D-fructofuranose 1,6-bisphosphate(4-) + ADP <-> ATP + D-fructofuranose 1-phosphate(2-)  (intracellular)
   Genes: Caka_1344 or MetaCyc_GI4D_1369_MONOMER or MetaCyc_GI4D_1378_MONOMER or MetaCyc_GI4D_2354_MONOMER

5. ATP:D-fructose-6-phosphate 1-phosphotransferase, EC 2.7.1.11
   H(+) + D-fructofuranose 1,6-bisphosphate(4-) + ADP <-> ATP + beta-D-fructofuranose 6-phosphate(2-)  (intracellular)
   Genes: Caka_2312 or MetaCyc_GI4D_1378_MONOMER or MetaCyc_GI4D_2354_MONOMER

6. D-mannose-6-phosphate aldose-ketose-isomerase, EC 5.3.1.8
   beta-D-fructofuranose 6-phosphate(2-) <-> D-mannopyranose 6-phosphate(2-)  (intracellular)
   Genes: Caka_2054 or MetaCyc_GI4D_2094_MONOMER

7. D-mannose 6-phosphate 1,6-phosphomutase, EC 5.4.2.8
   alpha-D-mannose 1-phosphate(2-) <-> D-mannopyranose 6-phosphate(2-)  (intracellular)
   Genes: MetaCyc_GI4D_3011_MONOMER

8. diphosphate:D-fructose-6-phosphate 1-phosphotransferase, EC 2.7.1.90
   H(+) + D-fructofuranose 1,6-bisphosphate(4-) + phosphate <-> diphosphate(3-) + beta-D-fructofuranose 6-phosphate(2-)  (intracellular)
   Genes: Caka_1353 or Caka_2312

9. D-Fructose-1,6-bisphosphate 1-phosphohydrolase, EC 3.1.3.11
   H2O + D-fructofuranose 1,6-bisphosphate(4-) <-> beta-D-fructofuranose 6-phosphate(2-) + phosphate  (intracellular)
   Genes: Caka_2312

10. GTP:alpha-D-mannose-1-phosphate guanylyltransferase, EC 2.7.7.13
   H(+) + GTP + alpha-D-mannose 1-phosphate(2-) <-> diphosphate(3-) + GDP-alpha-D-mannose  (intracellular)
   Genes: Caka_2492 or MetaCyc_GI4D_2536_MONOMER

11. GDP-mannose 4,6-hydro-lyase (GDP-4-dehydro-6-deoxy-D-mannose-forming), EC 4.2.1.47
   H2O + GDP-4-dehydro-6-deoxy-alpha-D-mannose(2-) <-> GDP-alpha-D-mannose  (intracellular)
   Genes: Caka_2418 or MetaCyc_GI4D_2460_MONOMER

12. GDP:D-mannose-1-phosphate guanylyltransferase, EC 2.7.7.22
   H(+) + GDP-alpha-D-mannose + phosphate <-> H(+) + GDP(2-) + alpha-D-mannose 1-phosphate(2-)  (intracellular)
   Genes: Caka_2492

13. alpha-D-Glucose aldose-ketose-isomerase, EC 5.3.1.5
   alpha-D-glucose <-> beta-D-fructofuranose  (intracellular)
   Genes: Caka_1423

14. GDP-L-fucose:NADP+ 4-oxidoreductase (3,5-epimerizing), EC 1.1.1.271
   H(+) + GDP-4-dehydro-6-deoxy-alpha-D-mannose(2-) + NADPH <-> GDP-beta-L-fucose(2-) + NADP(+)  (intracellular)
   Genes: Caka_2419

Genes: Caka_2961, MetaCyc_GI4D_3017_MONOMER, Caka_2993, MetaCyc_GI4D_3049_MONOMER, Caka_2312, MetaCyc_GI4D_1378_MONOMER, MetaCyc_GI4D_2354_MONOMER, Caka_1423, Caka_2054, MetaCyc_GI4D_2094_MONOMER, Caka_2419, Caka_2418, MetaCyc_GI4D_2460_MONOMER, Caka_2492, MetaCyc_GI4D_2536_MONOMER, Caka_1353, Caka_1344, MetaCyc_GI4D_1369_MONOMER, MetaCyc_GI4D_3011_MONOMER